# Cyanoamino acid metabolism - Neisseria meningitidis FAM18 (serogroup C)
KEGG pathway nmc00460
Organism: Neisseria meningitidis FAM18 (serogroup C) (Prokaryotes > Bacteria > Betaproteobacteria > Neisseria)
Projected from a reference pathway through KEGG orthologs, so not all of it need apply to this organism.
Class: Metabolism > Metabolism of other amino acids

Reactions
  L-Asparagine => L-Aspartate. L-Asparagine + H2O <=> L-Aspartate + Ammonia (R00485, EC 3.5.1.1). Catalysed by L-asparaginase: ans (NMC1606).
  3-Cyano-L-alanine => gamma-Glutamyl-beta-cyanoalanine. 3-Cyano-L-alanine + L-Glutamate <=> gamma-Glutamyl-beta-cyanoalanine + H2O (R03970, EC 2.3.2.2). Catalysed by gamma-glutamyltranspeptidase / glutathione hydrolase: ggt (NMC1018).
  3-Aminopropiononitrile => gamma-Glutamyl-beta-aminopropiononitrile. 3-Aminopropiononitrile + L-Glutamate <=> gamma-Glutamyl-beta-aminopropiononitrile + H2O (R03971, EC 2.3.2.2). Catalysed by gamma-glutamyltranspeptidase / glutathione hydrolase: ggt.
  Glycine <=> L-Serine. 5,10-Methylenetetrahydrofolate + Glycine + H2O <=> Tetrahydrofolate + L-Serine (R00945, EC 2.1.2.1). Catalysed by glycine hydroxymethyltransferase: glyA (NMC1017).
